One subsystem of B_wexlerae (DriesClose/Validation-PaRMMoSaHN), a genome-scale metabolic model of an organism or community that the file does not name: 4 reactions and 2 genes.

1. S-Adenosyl-L-methionine:L-methionine S-methyltransferase, EC 2.1.1.12
   L-Methionine + S-Adenosyl-L-methionine ⇌ S-Adenosyl-homocysteine + S-Methyl-L-methionine  (cytosol)
   Genes: KMAKEL_02550

2. p-cumic alcohol:NAD+ oxidoreductase, EC 1.2.1.8
   H2O + NAD + Betaine aldehyde → 2 H+ + NADH + BET  (cytosol)
   Genes: KMAKEL_18435

3. p-Cumic alcohol:NADP+ oxidoreductase, EC 1.2.1.8
   H2O + NADP + Betaine aldehyde ⇌ 2 H+ + NADPH + BET  (cytosol)
   Genes: KMAKEL_18435

4. S-Adenosyl-L-methionine:L-methionine S-methyltransferase, EC 2.1.1.12
   S-Adenosyl-L-methionine + Selenomethionine → S-Adenosyl-homocysteine + Se-Methylselenomethionine  (cytosol)
   Genes: KMAKEL_02550

Genes: KMAKEL_02550, KMAKEL_18435

Subsystem: dimethylsulfoniopropanoate biosynthesis II (Spartina)